Organism: Homo sapiens
Category: Metabolic

## Reactions
1. NADH + Dihydroxyacetone phosphate + Hydrogen Ion => NAD + Glycerol 3-phosphate; catalysed by Glycerol-3-phosphate dehydrogenase [NAD(+)], cytoplasmic (GPD1)
2. Isodocosanoyl-CoA + Glycerol 3-phosphate => Coenzyme A + LPA(i-22:0/0:0); catalysed by Glycerol-3-phosphate acyltransferase 1, mitochondrial (GPAM)
3. LPA(i-22:0/0:0) + Lauroyl-CoA => Coenzyme A + PA(i-22:0/12:0); catalysed by 1-acyl-sn-glycerol-3-phosphate acyltransferase alpha (AGPAT1)
4. Water + PA(i-22:0/12:0) => DG(i-22:0/12:0/0:0) + Phosphate; catalysed by Phosphatidate phosphatase LPIN1 (LPIN1)
5. Isooctadecanoyl-CoA + DG(i-22:0/12:0/0:0) => Coenzyme A + TG(i-22:0/12:0/i-18:0); catalysed by Diacylglycerol O-acyltransferase 1 (DGAT1)

## Linked pathways
Glycolysis via Dihydroxyacetone phosphate

## Proteins
Glycerol-3-phosphate acyltransferase 1, mitochondrial (GPAM, Q9HCL2); Glycerol-3-phosphate dehydrogenase [NAD(+)], cytoplasmic (GPD1, P21695); 1-acyl-sn-glycerol-3-phosphate acyltransferase alpha (AGPAT1, Q99943); Diacylglycerol O-acyltransferase 1 (DGAT1, O75907); Phosphatidate phosphatase LPIN1 (LPIN1, Q14693)

## Metabolites
Coenzyme A; DG(i-22:0/12:0/0:0); Dihydroxyacetone phosphate; Glycerol 3-phosphate; Hydrogen Ion; Isodocosanoyl-CoA; Isooctadecanoyl-CoA; LPA(i-22:0/0:0); Lauroyl-CoA; NAD; NADH; PA(i-22:0/12:0); Phosphate; TG(i-22:0/12:0/i-18:0); Water

## Summary
A triglyceride (TG, triacylglycerol, TAG, or triacylglyceride) is an ester derived from glycerol and three fatty acids. Triglycerides are the main constituents of body fat in humans and other animals, as well as vegetable fat. They are also present in the blood to enable the bidirectional transference of adipose fat and blood glucose from the liver, and are a major component of human skin oils. (Wikipedia) De novo biosynthesis of triglycerides is also known as the phosphatidic acid pathway, and it is mainly associated with the liver and adipose tissue. All membrane-localized enzymes are coloured dark green in the image. First, dihydroxyacetone phosphate (or glycerone phosphate) from glycolysis is used by the cytosolic enzyme glycerol-3-phosphate dehydrogenase [NAD(+)] to synthesize sn-glycerol 3-phosphate. Second, the mitochondrial outer membrane enzyme glycerol-3-phosphate acyltransferase esterifies an acyl-group to the sn-1 position of sn-glycerol 3-phosphate to form 1-acyl-sn-glycerol 3-phosphate (lysophosphatidic acid or LPA). The next three steps are localized to the endoplasmic reticulum membrane. The enzyme 1-acyl-sn-glycerol-3-phosphate acyltransferase converts LPA into phosphatidic acid (1,2-diacyl-sn-glycerol 3-phosphate) by esterifying an acyl-group to the sn-2 position of the glycerol backbone. Next, magnesium-dependent phosphatidate phosphatase catalyzes the conversion of phosphatidic acid into diacylglycerol. Last, the enzyme diacylglycerol O-acyltransferase synthesizes triacylglycerol from diacylglycerol and a fatty acyl-CoA.

## References
PMID 18238778, PMID 21873652, PMID 16214399, PMID 8944226, PMID 24549054, PMID 7772607, PMID 14702039, PMID 17974005

Pathway: De Novo Triacylglycerol Biosynthesis TG(i-22:0/12:0/i-18:0) (SMP0041632, PW042536)